Cofactor and Prosthetic Group Biosynthesis in Salinispora tropica CNB-440
Subsystem of KBase model GCF_000016425.1, a genome-scale metabolic model of Salinispora tropica CNB-440. It holds 5 reactions and 13 genes.
The model file names no subsystems; reactions are grouped by the subsystem or pathway that their identifiers have in BiGG, VMH, KEGG or MetaCyc, so a group may be only a fragment of its pathway.

1. Biotin synthase, EC 2.8.1.6
   S-Adenosyl-L-methionine + S + Dethiobiotin → L-Methionine + H+ + BIOT + 5'-Deoxyadenosine  (cytosol)
   Genes: bioB [STROP_RS07895]

2. 2C-methyl-D-erythritol 2,4 cyclodiphosphate dehydratase
   NADH + H+ + 2-C-methyl-D-erythritol2-4-cyclodiphosphate → H2O + NAD + 1-Hydroxy-2-methyl-2-butenyl 4-diphosphate  (cytosol)
   Genes: ispG [STROP_RS06800]

3. S-adenosylmethione:2-demethylmenaquinone methyltransferase
   S-Adenosyl-L-methionine + 2-Demethylmenaquinone 8 → S-Adenosyl-homocysteine + H+ + Menaquinone 8  (cytosol)
   Genes: STROP_RS01075 and STROP_RS11570

4. Cobalt-precorrin-2 C(20)-methyltransferase, EC 2.1.1.151
   S-Adenosyl-L-methionine + 2 H+ + Cobalt-precorrin 2 ⇌ S-Adenosyl-homocysteine + Cobalt-precorrin 3  (cytosol)
   Genes: cobI [STROP_RS12705]

5. thiazole phosphate synthesis
   ATP + L-Tyrosine + L-Cysteine + 1-deoxy-D-xylulose5-phosphate → H2O + CO2 + PPi + AMP + L-Alanine + 2 H+ + 4-Methyl-5--2-phosphoethyl-thiazole + 4-Hydroxy-benzylalcohol  (cytosol)
   Genes: STROP_RS09070 and STROP_RS08920 and thiS [STROP_RS19555] and STROP_RS19550 and moeZ [STROP_RS01930] and STROP_RS06110 and STROP_RS16535 and STROP_RS01405